The Consensus Genome-Scale Metabolic Model of Yeast (hongzhonglu/digital_cell_course): tRNA metabolism
Organism: Saccharomyces cerevisiae S288C
23 reactions and 24 genes.

- ATP + L-alanine + tRNA(Ala) => Ala-tRNA(Ala) + AMP + diphosphate in the cytoplasm. alanyl-tRNA synthetase (EC 6.1.1.7), encoded by ALA1. PMID 7761427.
- ATP + L-arginine + tRNA(Arg) => AMP + Arg-tRNA(Arg) + diphosphate in the cytoplasm. arginyl-tRNA synthetase (EC 6.1.1.19), encoded by YDR341C.
- ATP + L-asparagine + tRNA(Asn) => AMP + Asn-tRNA(Asn) + diphosphate in the cytoplasm. Asparaginyl-tRNA synthetase (EC 6.1.1.22), encoded by DED81. PMID 9605503.
- ATP + L-aspartate + tRNA(Asp) => AMP + Asp-tRNA(Asp) + diphosphate in the cytoplasm. Aspartyl-tRNA synthetase (EC 6.1.1.12), encoded by DPS1. PMID 3902099.
- ATP + L-cysteine + tRNA(Cys) => AMP + Cys-tRNA(Cys) + diphosphate in the cytoplasm. cysteinyl-tRNA synthetase (EC 6.1.1.16), encoded by CRS1. PMID 9523015.
- ATP + L-glutamine + tRNA(Gln) => AMP + diphosphate + Gln-tRNA(Gln) in the cytoplasm. glutaminyl-tRNA synthetase (EC 6.1.1.18), encoded by GLN4. PMID 2991203.
- ATP + L-glutamate + tRNA(Glu) => AMP + diphosphate + Glu-tRNA(Glu) in the cytoplasm. glutamyl-tRNA synthetase (EC 6.1.1.17), encoded by GUS1.
- ATP + L-glycine + tRNA(Gly) => AMP + diphosphate + Gly-tRNA(Gly) in the cytoplasm. glycyl-tRNA synthetase (EC 6.1.1.14), encoded by GRS1 or GRS2. PMID 10874035.
- ATP + L-histidine + tRNA(His) => AMP + diphosphate + His-tRNA(His) in the cytoplasm. histidyl-tRNA synthetase (EC 6.1.1.21), encoded by HTS1. PMID 1459448.
- ATP + L-histidine + tRNA(His) => AMP + diphosphate + His-tRNA(His) in the mitochondrion. histidyl-tRNA synthetase (EC 6.1.1.21), encoded by HTS1. PMID 1459448.
- ATP + L-isoleucine + tRNA(Ile) => AMP + diphosphate + Ile-tRNA(Ile) in the cytoplasm. isoleucyl-tRNA synthetase (EC 6.1.1.5), encoded by ILS1. PMID 7619074.
- ATP + L-leucine + tRNA(Leu) => AMP + diphosphate + Leu-tRNA(Leu) in the cytoplasm. leucyl-tRNA synthetase (EC 6.1.1.4), encoded by CDC60. PMID 9742237.
- ATP + L-lysine + tRNA(Lys) => AMP + diphosphate + Lys-tRNA(Lys) in the cytoplasm. lysyl-tRNA synthetase (EC 6.1.1.6), encoded by KRS1. PMID 2903861.
- ATP + L-methionine + tRNA(Met) => AMP + diphosphate + Met-tRNA(Met) in the cytoplasm. methionyl-tRNA synthetase (EC 6.1.1.10), encoded by MES1. PMID 6304034.
- ATP + L-phenylalanine + tRNA(Phe) => AMP + diphosphate + Phe-tRNA(Phe) in the cytoplasm. phenylalanyl-tRNA synthetase (EC 6.1.1.20), encoded by FRS2 and FRS1. PMID 3049607.
- ATP + L-proline + tRNA(Pro) => AMP + diphosphate + Pro-tRNA(Pro) in the cytoplasm. prolyl-tRNA synthetase (EC 6.1.1.15), encoded by YHR020W. model.S(601,719) curated (PR #222)
- ATP + L-serine + tRNA(Ser) => AMP + diphosphate + Ser-tRNA(Ser) in the cytoplasm. seryl-tRNA synthetase (EC 6.1.1.11), encoded by SES1 or DIA4. PMID 3031581.
- ATP + L-threonine + tRNA(Thr) => AMP + diphosphate + Thr-tRNA(Thr) in the cytoplasm. threonyl-tRNA synthetase (EC 6.1.1.3), encoded by THS1. PMID 2995918.
- ATP + L-tryptophan + tRNA(Trp) => AMP + diphosphate + Trp-tRNA(Trp) in the cytoplasm. tryptophanyl-tRNA synthetase (EC 6.1.1.2), encoded by WRS1. PMID 9046085.
- ATP + L-tryptophan + tRNA(Trp) => AMP + diphosphate + Trp-tRNA(Trp) in the mitochondrion. tryptophanyl-tRNA synthetase (EC 6.1.1.2), encoded by MSW1. PMID 2999114.
- ATP + L-tyrosine + tRNA(Tyr) => AMP + diphosphate + Tyr-tRNA(Tyr) in the cytoplasm. tyrosyl-tRNA synthetase (EC 6.1.1.1), encoded by TYS1. PMID 8509419.
- ATP + L-valine + tRNA(Val) => AMP + diphosphate + Val-tRNA(Val) in the cytoplasm. valyl-tRNA synthetase (EC 6.1.1.9), encoded by VAS1. PMID 3294828.
- ATP + L-valine + tRNA(Val) => AMP + diphosphate + Val-tRNA(Val) in the mitochondrion. valyl-tRNA synthetase (EC 6.1.1.9), encoded by VAS1. PMID 3294828.